Drug metabolism in Streptococcus agalactiae CCUG 49100
Subsystem of AGORA2 Streptococcus agalactiae CCUG 49100, a genome-scale metabolic model of Streptococcus agalactiae CCUG 49100, version 2.01. It holds 174 reactions and 3 genes.

- 1-hydroxy S-ibuprofen-glucuronide + H2O => 1-hydroxy S-ibuprofen + D-glucuronate + H+ in the cytosol. 1-hydroxy S-ibuprofen beta-glucuronidase, encoded by 1105271.3.1937_56.peg.
- 1-OH-midazolam-glucuronide + H2O => 1-OH-midazolam + D-glucuronate in the cytosol. 1-OH-midazolam-glucuronide beta-glucuronidase, encoded by 1105271.3.1937_56.peg.
- 2-hydroxy-atorvastatin-acyl-glucuronide + H2O => 2-hydroxy-atorvastatin-acid / ortho-hydroxy-atorvastatin acid + D-glucuronate + H+ in the cytosol. 2-hydroxy-atorvastatin-acyl-glucuronide beta-glucuronidase, encoded by 1105271.3.1937_56.peg.
- 2-hydroxy-atorvastatin-lactone-glucuronide + H2O => 2-hydroxy-atorvastatin-lactone / ortho-hydroxy-atorvastatin lactone + D-glucuronate in the cytosol. 2-hydroxy-atorvastatin-lactone-glucuronide beta-glucuronidase, encoded by 1105271.3.1937_56.peg.
- 2-hydroxy S-ibuprofen-glucuronide + H2O => 2-hydroxy-S-ibuprofen + D-glucuronate + H+ in the cytosol. 2-hydroxy-S-ibuprofen beta-glucuronidase, encoded by 1105271.3.1937_56.peg.
- 2-Hydroxy Carbamazepine Glucuronide + H2O => 2-Hydroxycarbamazepine + D-glucuronate in the cytosol. 2-Hydroxy Carbamazepine Glucuronide beta-glucuronidase, encoded by 1105271.3.1937_56.peg.
- 2-Hydroxymetronidazole Glucuronide + H2O => 2-Hydroxymetronidazole + D-glucuronate in the cytosol. 2-Hydroxymetronidazole Glucuronide beta-glucuronidase, encoded by 1105271.3.1937_56.peg.
- 3-hydroxy S-ibuprofen-glucuronide + H2O => 3-hydroxy S-ibuprofen + D-glucuronate + H+ in the cytosol. 3-hydroxy S-ibuprofen beta-glucuronidase, encoded by 1105271.3.1937_56.peg.
- 3-Hydroxy Carbamazepine Glucuronide + H2O => 3-Hydroxycarbamazepine + D-glucuronate in the cytosol. 3-Hydroxy Carbamazepine Glucuronide beta-glucuronidase, encoded by 1105271.3.1937_56.peg.
- 3-Hydroxydesloratadine Glucuronide + H2O => 3-Hydroxydesloratadine + D-glucuronate in the cytosol. 3-Hydroxydesloratadine Glucuronide beta-glucuronidase, encoded by 1105271.3.1937_56.peg.
- 3-Hydroxy N-Desethylamiodarone Glucuronide (3-Hydroxy_MDEA_Glc) (M15) + H2O => 3-Hydroxy N-Desethylamiodarone (3-Hydroxy_MDEA) (M8) + D-glucuronate in the cytosol. 3-Hydroxy N-Desethylamiodarone Glucuronide (3-Hydroxy_MDEA_Glc) (M15) beta-glucuronidase, encoded by 1105271.3.1937_56.peg.
- 3-Hydroxymorphinan O-Glucuronide + H2O => 3-Hydroxymorphinan + D-glucuronate in the cytosol. 3-Hydroxymorphinan O-Glucuronide beta-glucuronidase, encoded by 1105271.3.1937_56.peg.
- 4-Dehydroxytempol 1-O-Glucuronide + H2O => 4-Dehydroxytempol + D-glucuronate + H+ in the cytosol. 4-Dehydroxytempol 1-O-Glucuronide beta-glucuronidase, encoded by 1105271.3.1937_56.peg.
- 4-OH-midazolam-glucuronide + H2O => 4-OH-midazolam + D-glucuronate in the cytosol. 4-OH-midazolam-glucuronide beta-glucuronidase, encoded by 1105271.3.1937_56.peg.
- 4-Hydroxydiclofenac Glucuronide + H2O => 4-Hydroxydiclofenac + D-glucuronate + H+ in the cytosol. 4-Hydroxydiclofenac Glucuronide beta-glucuronidase, encoded by 1105271.3.1937_56.peg.
- 4-Hydroxybenzyl Ketoprofen Glucuronide + H2O => 4-Hydroxybenzyl Ketoprofen + D-glucuronate + H+ in the cytosol. 4-Hydroxybenzyl Ketoprofen Glucuronide beta-glucuronidase, encoded by 1105271.3.1937_56.peg.
- 4-Hydroxy Levamisole Glucuronide + H2O => 4-Hydroxy Levamisole (M1) + D-glucuronate in the cytosol. 4-Hydroxy Levamisole Glucuronide beta-glucuronidase, encoded by 1105271.3.1937_56.peg.
- 4-Hydroxymethamphetamine Glucuronide + H2O => 4-Hydroxymethamphetamine + D-glucuronate + H+ in the cytosol. 4-Hydroxymethamphetamine Glucuronide beta-glucuronidase, encoded by 1105271.3.1937_56.peg.
- 4-Hydroxypropranolol Glucuronide + H2O => 4-Hydroxypropanolol + D-glucuronate in the cytosol. 4-Hydroxypropranolol Glucuronide beta-glucuronidase, encoded by 1105271.3.1937_56.peg.
- 4-Hydroxy Triazolam Glucuronide + H2O => 4-Hydroxytriazolam + D-glucuronate in the cytosol. 4-Hydroxy Triazolam Glucuronide beta-glucuronidase, encoded by 1105271.3.1937_56.peg.
- 4-Hydroxyvoriconazole Glucuronide + H2O => 4-Hydroxyvoriconazole + D-glucuronate + H+ in the cytosol. 4-Hydroxyvoriconazole Glucuronide beta-glucuronidase, encoded by 1105271.3.1937_56.peg.
- 5-hydroxy-fluvastatin-glucuronide + H2O => 5-hydroxy-fluvastatin + D-glucuronate in the cytosol. 5-hydroxy-fluvastatin-glucuronide beta-glucuronidase, encoded by 1105271.3.1937_56.peg.
- 5-Hydroxy-Sulfapyridine-O-Glucuronide + H2O => 5-Hydroxy-Sulfapyridine + D-glucuronate + H+ in the cytosol. 5-Hydroxy-Sulfapyridine-O-Glucuronide beta-glucuronidase, encoded by 1105271.3.1937_56.peg.
- 6-beta-OH-gliclazide-glucuronide + H2O => 6-beta-OH-gliclazide + D-glucuronate in the cytosol. 6-beta-OH-gliclazide-glucuronide beta-glucuronidase, encoded by 1105271.3.1937_56.peg.
- 6-hydroxy-fluvastatin-glucuronide + H2O => 6-hydroxy-fluvastatin + D-glucuronate in the cytosol. 6-hydroxy-fluvastatin-glucuronide beta-glucuronidase, encoded by 1105271.3.1937_56.peg.
- 7-beta-OH-gliclazide-glucuronide + H2O => 7-beta-OH-gliclazide + D-glucuronate in the cytosol. 7-beta-OH-gliclazide beta-glucuronidase, encoded by 1105271.3.1937_56.peg.
- 7-hydroxy-Efavirenz Glucuronide + H2O => 7-hydroxy-Efavirenz + D-glucuronate + H+ in the cytosol. 7-hydroxy-Efavirenz Glucuronide beta-glucuronidase, encoded by 1105271.3.1937_56.peg.
- 8,14-Dihydroxyefavirenz Glucuronide + H2O => 8,14-Dihydroxyefavirenz + D-glucuronate + H+ in the cytosol. 8 14-Dihydroxyefavirenz Glucuronide beta-glucuronidase, encoded by 1105271.3.1937_56.peg.
- 8-hydroxy-Efavirenz Glucuronide + H2O => 8-hydroxy-Efavirenz + D-glucuronate + H+ in the cytosol. 8-hydroxy-Efavirenz Glucuronide beta-glucuronidase, encoded by 1105271.3.1937_56.peg.
- Acetaminophen glucuronide + H2O => acetaminophen/ paracetamol + D-glucuronate in the cytosol. Acetaminophen glucuronide beta-glucuronidase, encoded by 1105271.3.1937_56.peg.
- Acetaminophen Glucuronide + H2O => acetaminophen/ paracetamol + D-glucuronate in the cytosol. Acetaminophen Glucuronide beta-glucuronidase, encoded by 1105271.3.1937_56.peg.
- Acetyl 4-Aminobenzoylglycine Glucuronide + H2O => Acetyl 4-Aminobenzoylglycine + D-glucuronate in the cytosol. Acetyl 4-Aminobenzoylglycine Glucuronide beta-glucuronidase, encoded by 1105271.3.1937_56.peg.
- 4-Hydroxyalprazolam Glucuronide + H2O => 4-Hydroxyalprazolam + D-glucuronate in the cytosol. 4-Hydroxyalprazolam Glucuronide beta-glucuronidase, encoded by 1105271.3.1937_56.peg.
- Alpha-Hydroxyalprazolam Glucuronide + H2O => Alpha-Hydroxyalprazolam + D-glucuronate in the cytosol. Alpha-Hydroxyalprazolam Glucuronide beta-glucuronidase, encoded by 1105271.3.1937_56.peg.
- Desmethylalfentanil Glucuronide (AM14 Glucuronide) + H2O => Desmethylalfentanil (AM14) + D-glucuronate + H+ in the cytosol. Desmethylalfentanil Glucuronide (AM14 Glucuronide) beta-glucuronidase, encoded by 1105271.3.1937_56.peg.
- AM1c-glucuronide (cyclosporine) + H2O => AM1c (cyclosporine) + D-glucuronate in the cytosol. AM1c-glucuronide (cyclosporine) beta-glucuronidase, encoded by 1105271.3.1937_56.peg.
- N-(4-Hydroxyphenyl)Propanamide Glucuronide (AM5 Glucuronide) + H2O => N-(4-Hydroxyphenyl)Propanamide (AM5) + D-glucuronate + H+ in the cytosol. N-(4-Hydroxyphenyl)Propanamide Glucuronide (AM5 Glucuronide) beta-glucuronidase, encoded by 1105271.3.1937_56.peg.
- Desmethylnoralfentanil Glucuronide (AM6 Glucuronide) + H2O => Desmethylnoralfentanil (AM6) + D-glucuronate + H+ in the cytosol. Desmethylnoralfentanil Glucuronide (AM6 Glucuronide) beta-glucuronidase, encoded by 1105271.3.1937_56.peg.
- Carboxylamiodarone Glucuronide (M19) + H2O => Carboxylamiodarone (M12) + D-glucuronate + H+ in the cytosol. Carboxylamiodarone Glucuronide (M19) beta-glucuronidase, encoded by 1105271.3.1937_56.peg.
- Amiodarone Glucuronide (M16) + H2O => Amiodarone + D-glucuronate + H+ in the cytosol. Amiodarone Glucuronide (M16) beta-glucuronidase, encoded by 1105271.3.1937_56.peg.
- Amantadine M6 Glucuronide + H2O => Oxidation Product Of M3 M6 + D-glucuronate in the cytosol. Amantadine M6 Glucuronide beta-glucuronidase, encoded by 1105271.3.1937_56.peg.
- 4-Aminobenzoylglycine Glucuronide + H2O => 4-Aminobenzoylglycine + D-glucuronate in the cytosol. 4-Aminobenzoylglycine Glucuronide beta-glucuronidase, encoded by 1105271.3.1937_56.peg.
- atorvastatin-acyl-glucuronide / G2 => atorvastatin-lactone + D-glucuronate in the cytosol. atorvastatin-acyl-glucuronide / G2 beta-glucuronidase, encoded by 1105271.3.1937_56.peg.
- atorvastatin-ether-glucuronide -G1 + 2 H2O => atorvastatin-acid + 2 D-glucuronate in the cytosol. atorvastatin-ether-glucuronide -G1 beta-glucuronidase, encoded by 1105271.3.1937_56.peg.
- atorvastatin-lactone-ether-glucuronide / G3 + H2O => atorvastatin-lactone + D-glucuronate in the cytosol. atorvastatin-lactone-ether-glucuronide / G3 beta-glucuronidase, encoded by 1105271.3.1937_56.peg.
- Bis-(P-Hydroxy-Phenyl)-Pyridyl-2-Methane Glucuronide + H2O => (Bis-(P-Hydroxyphenyl)-Pyridyl-2-Methane + D-glucuronate + H+ in the cytosol. Bis-(P-Hydroxy-Phenyl)-Pyridyl-2-Methane Glucuronide beta-glucuronidase, encoded by 1105271.3.1937_56.peg.
- BILR M10 + H2O => BILR 355 + D-glucuronate + H+ in the cytosol. BILR M10 beta-glucuronidase, encoded by 1105271.3.1937_56.peg.
- BILR M12 + H2O => BILR M7 + D-glucuronate + H+ in the cytosol. BILR M12 beta-glucuronidase, encoded by 1105271.3.1937_56.peg.
- BILR M15 + H2O => BILR M14 + D-glucuronate + H+ in the cytosol. BILR M15 beta-glucuronidase, encoded by 1105271.3.1937_56.peg.
- BILR M16 + H2O => BILR 355 + D-glucuronate + H+ in the cytosol. BILR M16 beta-glucuronidase, encoded by 1105271.3.1937_56.peg.
- Bosentan Glucuronide + H2O => Bosentan + D-glucuronate + H+ in the cytosol. Bosentan Glucuronide beta-glucuronidase, encoded by 1105271.3.1937_56.peg.
- Benzoic Acid Glucuronide + H2O => benzoate + D-glucuronate + H+ in the cytosol. Benzoic Acid Glucuronide beta-glucuronidase, encoded by 1105271.3.1937_56.peg.
- S-carboxy ibuprofen glucuronide + H2O => S-carboxy ibuprofen + D-glucuronate + H+ in the cytosol. S-carboxy ibuprofen beta-glucuronidase, encoded by 1105271.3.1937_56.peg.
- Carbamazepine Glucuronide + H2O => Carbamazepine + D-glucuronate in the cytosol. Carbamazepine Glucuronide beta-glucuronidase, encoded by 1105271.3.1937_56.peg.
- CD6168 Glucuronide + H2O => CD6168 + D-glucuronate + 2 H+ in the cytosol. CD6168 Glucuronide beta-glucuronidase, encoded by 1105271.3.1937_56.peg.
- Chloramphenicol 3-Glucuronide + H2O => Chloramphenicol + D-glucuronate in the cytosol. Chloramphenicol 3-Glucuronide beta-glucuronidase, encoded by 1105271.3.1937_56.peg.
- Chloramphenicol + H+ + NADPH <=> H2O + NADP+ + Nitrosochloramphenicol in the cytosol. Chloramphenicol Microbiota nitroreduction, encoded by 1105271.3.499.peg.
- Carboxycelecoxib Glucuronide + H2O => Carboxycelecoxib + D-glucuronate + H+ in the cytosol. Carboxycelecoxib Glucuronide beta-glucuronidase, encoded by 1105271.3.1937_56.peg.
- Celecoxib Glucuronide + H2O => Celecoxib + D-glucuronate in the cytosol. Celecoxib Glucuronide beta-glucuronidase, encoded by 1105271.3.1937_56.peg.
- Clopidogrel Acyl-Beta-D-Glucuronide + H2O => Clopidogrel Carboxylic Acid + D-glucuronate in the cytosol. Clopidogrel Acyl-Beta-D-Glucuronide beta-glucuronidase, encoded by 1105271.3.1937_56.peg.
- cerivastatin-M1-glucuronide + H2O => cerivastatin-M1 + D-glucuronate in the cytosol. cerivastatin-M1-glucuronide beta-glucuronidase, encoded by 1105271.3.1937_56.peg.
- cerivastatin-M23-glucuronide + H2O => cerivastatin-M23 + D-glucuronate in the cytosol. cerivastatin-M23-glucuronide beta-glucuronidase, encoded by 1105271.3.1937_56.peg.
- Clonazepam + 3 H+ + 3 NADPH <=> 7-Aminoclonazepam + 2 H2O + 3 NADP+ in the cytosol. Clonazepam Microbiota nitroreduction, encoded by 1105271.3.499.peg.
- Deaminated Amiodarone Glucuronide (M14) + H2O => Deaminated Amiodarone (M5) + D-glucuronate in the cytosol. Deaminated Amiodarone Glucuronide (M14) beta-glucuronidase, encoded by 1105271.3.1937_56.peg.
- Diclofenac Acyl Glucuronide + H2O => Diclofenac + D-glucuronate + H+ in the cytosol. Diclofenac Acyl Glucuronide beta-glucuronidase, encoded by 1105271.3.1937_56.peg.
- Di-N-Desethylamiodarone Glucuronide Conjugate (DDEA_Glc) + H2O => Di-N-Desethylamiodarone (DDEA) + D-glucuronate in the cytosol. Di-N-Desethylamiodarone Glucuronide Conjugate (DDEA_Glc) beta-glucuronidase, encoded by 1105271.3.1937_56.peg.
- Desmethylastemozole Glucuronide + H2O => Desmethylastemizole + D-glucuronate in the cytosol. Desmethylastemozole Glucuronide beta-glucuronidase, encoded by 1105271.3.1937_56.peg.
- Gemcitabine + H2O + H+ => 2,2-Difluorodeoxyuridine + Ammonium in the cytosol. Cytidine Deaminase (Gemcitabine), encoded by 1105271.3.1711.peg.
- Digoxin 16-Glucuronide + H2O => Digoxin + D-glucuronate + H+ in the cytosol. Digoxin 16-Glucuronide beta-glucuronidase, encoded by 1105271.3.1937_56.peg.
- Deleobuvir Glucuronide + H2O => Deleobuvir + D-glucuronate + 2 H+ in the cytosol. Deleobuvir Glucuronide beta-glucuronidase, encoded by 1105271.3.1937_56.peg.
- Donepezil Metabolite M11 + H2O => 6-O-Desmethyldonepezil + D-glucuronate in the cytosol. Donepezil Metabolite M11 beta-glucuronidase, encoded by 1105271.3.1937_56.peg.
- Donepezil Metabolite M12 + H2O => 5-O-Desmethyl Donepezil + D-glucuronate in the cytosol. Donepezil Metabolite M12 beta-glucuronidase, encoded by 1105271.3.1937_56.peg.
- Donepezil Metabolite M13 + H2O => Donepezil Metabolite M9 + D-glucuronate in the cytosol. Donepezil Metabolite M13 beta-glucuronidase, encoded by 1105271.3.1937_56.peg.
- Donepezil Metabolite M14 + H2O => Donepezil Metabolite M9 + D-glucuronate in the cytosol. Donepezil Metabolite M14 beta-glucuronidase, encoded by 1105271.3.1937_56.peg.
- Etravarine Dihydroxylated Glucuronide + H2O => Etravarine Dihydroxylated (M4, M5, M6) + D-glucuronate + H+ in the cytosol. Etravarine Dihydroxylated Glucuronide beta-glucuronidase, encoded by 1105271.3.1937_56.peg.
- Dihydroxyvoriconazole Glucuronide + H2O => Dihydroxyvoriconazole + D-glucuronate + H+ in the cytosol. Dihydroxyvoriconazole Glucuronide beta-glucuronidase, encoded by 1105271.3.1937_56.peg.
- Dextrorphan O-Glucuronide + H2O => Dextrorphan + D-glucuronate + H+ in the cytosol. Dextrorphan O-Glucuronide beta-glucuronidase, encoded by 1105271.3.1937_56.peg.
- Efavirenz Glucuronide + H2O => Efavirenz + D-glucuronate + H+ in the cytosol. Efavirenz Glucuronide beta-glucuronidase, encoded by 1105271.3.1937_56.peg.
- Eltrombopag Glucuronide (M2) + H2O => Eltrombopag + D-glucuronate + H+ in the cytosol. Eltrombopag Glucuronide (M2) beta-glucuronidase, encoded by 1105271.3.1937_56.peg.
- Eltrombopag M4 (Glucuronide Conjugate) + H2O => D-glucuronate + H+ + Sb_Y (Intermediate Of M4) in the cytosol. Eltrombopag M4 (Glucuronide Conjugate) beta-glucuronidase, encoded by 1105271.3.1937_56.peg.
- 17beta-estradiol 3-glucosiduronic acid + H2O => Estradiol c + D-glucuronate + H+ in the cytosol. Estradiol-17-glucuronide beta-glucuronidase, encoded by 1105271.3.1937_56.peg.
- 16-Glucuronide-estriol + H2O => Estriol c + D-glucuronate + H+ in the cytosol. Estriol-16-glucuronide beta-glucuronidase, encoded by 1105271.3.1937_56.peg.
- estrone 3-glucosiduronic acid + H2O => Estrone cytosol + D-glucuronate + H+ in the cytosol. Estrone-3-glucuronide beta-glucuronidase, encoded by 1105271.3.1937_56.peg.
- Ezetimibe Glucuronide + H2O => Ezetimibe + D-glucuronate in the cytosol. Ezetimibe Glucuronide beta-glucuronidase, encoded by 1105271.3.1937_56.peg.
- fluvstatin-glucuronide + H2O => fluvastatin + D-glucuronate in the cytosol. fluvstatin-glucuronide beta-glucuronidase, encoded by 1105271.3.1937_56.peg.
- des-isopropyl-dihydro-fluvastatin-tetranor-glucuronide + H2O => des-isopropyl-dihydro-fluvastatin-tetranor + D-glucuronate in the cytosol. des-isopropyl-dihydro-fluvastatin-tetranor-glucuronide beta-glucuronidase, encoded by 1105271.3.1937_56.peg.
- Galantamine Glucuronide + H2O => D-glucuronate + Galantamine in the cytosol. Galantamine Glucuronide beta-glucuronidase, encoded by 1105271.3.1937_56.peg.
- Gemfibrozil 1-O-Beta-Glucuronide + H2O => D-glucuronate + Gemfibrozil + H+ in the cytosol. Gemfibrozil 1-O-Beta-Glucuronide beta-glucuronidase, encoded by 1105271.3.1937_56.peg.
- M3 Glucuronide + H2O => D-glucuronate + Gemfibrozil M3 (Benzoic Acid Metabolite) + H+ in the cytosol. M3 Glucuronide beta-glucuronidase, encoded by 1105271.3.1937_56.peg.
- M2 Glucuronide + H2O => D-glucuronate + Gemfibrozil M2 (Benzyl Alcohol Metabolite) + H+ in the cytosol. M2 Glucuronide beta-glucuronidase, encoded by 1105271.3.1937_56.peg.
- M1 Glucuronide + H2O => D-glucuronate + Gemfibrozil M1 (4-Ring Hydroxylated Metabolite) + H+ in the cytosol. M1 Glucuronide beta-glucuronidase, encoded by 1105271.3.1937_56.peg.
- glucuronide-thiomethyl-acetaminophen conjugate + H2O => D-glucuronate + thiomethyl-conjugate-acetaminophen in the cytosol. glucuronide-thiomethyl-acetaminophen conjugate beta-glucuronidase, encoded by 1105271.3.1937_56.peg.
- H2O + Hesperetin 3,7-Diglucuronide => D-glucuronate + Hesperetin 7-O-Glucuronide (Aglycone Of Hesperidin) in the cytosol. Hesperetin 3 7-Diglucuronide beta-glucuronidase, encoded by 1105271.3.1937_56.peg.
- H2O + Hesperetin 7-O-Glucuronide (Aglycone Of Hesperidin) => D-glucuronate + Hesperetin in the cytosol. Hesperetin 7-O-Glucuronide (Aglycone Of Hesperidin) beta-glucuronidase, encoded by 1105271.3.1937_56.peg.
- H2O + Hesperetin 3,7-Diglucuronide => D-glucuronate + Hesperetin 3-O-Glucuronide (Aglycone Of Hesperidin) in the cytosol. Hesperetin 3 7-Diglucuronide beta-glucuronidase, encoded by 1105271.3.1937_56.peg.
- H2O + Hesperetin 3-O-Glucuronide (Aglycone Of Hesperidin) => D-glucuronate + Hesperetin in the cytosol. Hesperetin 3-O-Glucuronide (Aglycone Of Hesperidin) beta-glucuronidase, encoded by 1105271.3.1937_56.peg.
- H2O + Hesperetin 3-O-Glucuronide 7-Sulfate => D-glucuronate + H+ + Hesperetin 7-O-Sulfate in the cytosol. Hesperetin 3-O-Glucuronide 7-Sulfate beta-glucuronidase, encoded by 1105271.3.1937_56.peg.
- H2O + Hesperetin 7-O-Glucuronide 3-Sulfate => D-glucuronate + H+ + Hesperetin 3-O-Sulfate in the cytosol. Hesperetin 7-O-Glucuronide 3-Sulfate beta-glucuronidase, encoded by 1105271.3.1937_56.peg.
- H2O + ibuprofen acyl glucuronide => D-glucuronate + H+ + ibuprofen-S in the cytosol. ibuprofen acyl glucuronide beta-glucuronidase, encoded by 1105271.3.1937_56.peg.
- H2O + Indomethacin Glucuronide => D-glucuronate + H+ + Indomethacin in the cytosol. Indomethacin Glucuronide beta-glucuronidase, encoded by 1105271.3.1937_56.peg.
- H2O + Indanyl Glucuronide M1 => D-glucuronate + H+ + Indinavir in the cytosol. Indanyl Glucuronide M1 beta-glucuronidase, encoded by 1105271.3.1937_56.peg.
- H2O + Isosorbide 5-Mononitrate 2-Beta-D-Glucuronide => D-glucuronate + Isosorbide 5-Mononitrate in the cytosol. Isosorbide 5-Mononitrate 2-Beta-D-Glucuronide beta-glucuronidase, encoded by 1105271.3.1937_56.peg.
- H2O + Ketoprofen Glucuronide => D-glucuronate + H+ + Ketoprofen (2-(3-Benzoylphenyl)Propionic Acid) in the cytosol. Ketoprofen Glucuronide beta-glucuronidase, encoded by 1105271.3.1937_56.peg.
- H2O + Losartan-N1-glucuronide => D-glucuronate + H+ + Losartan in the cytosol. Losartan-N1-glucuronide beta-glucuronidase, encoded by 1105271.3.1937_56.peg.
- H2O + Losartan-M4 (glucuronide derivative) => D-glucuronate + H+ + Losartan-E3174/ losartan-M6 in the cytosol. Losartan-M4 (glucuronide derivative) beta-glucuronidase, encoded by 1105271.3.1937_56.peg.
- H2O + Losartan-N2-glucuronide / Losartan-M7 => D-glucuronate + H+ + Losartan in the cytosol. Losartan-N2-glucuronide / Losartan-M7 beta-glucuronidase, encoded by 1105271.3.1937_56.peg.
- H2O + Midazolam-Glucuronide => D-glucuronate + H+ + Midazolam in the cytosol. Midazolam-glucuronide beta-glucuronidase, encoded by 1105271.3.1937_56.peg.
- H2O + Midazolam Glucuronide => D-glucuronate + Midazolam in the cytosol. Midazolam Glucuronide beta-glucuronidase, encoded by 1105271.3.1937_56.peg.
- H2O + Misonidazole Glucuronide => D-glucuronate + Misonidazole in the cytosol. Misonidazole Glucuronide beta-glucuronidase, encoded by 1105271.3.1937_56.peg.
- H2O + Morphine 3-Glucuronide => D-glucuronate + H+ + Morphine in the cytosol. Morphine 3-Glucuronide beta-glucuronidase, encoded by 1105271.3.1937_56.peg.
- H2O + Morphine 6-Glucuronide => D-glucuronate + H+ + Morphine in the cytosol. Morphine 6-Glucuronide beta-glucuronidase, encoded by 1105271.3.1937_56.peg.
- H2O + Metronidazole Beta-D-Glucuronide => D-glucuronate + Metronidazole in the cytosol. Metronidazole Beta-D-Glucuronide beta-glucuronidase, encoded by 1105271.3.1937_56.peg.
- H2O + Nisoldipine (M5) Glucuronide => D-glucuronate + H+ + Nisoldipine (M5) in the cytosol. Nisoldipine (M5) Glucuronide beta-glucuronidase, encoded by 1105271.3.1937_56.peg.
- H2O + H+ + Norverapamil Glucuronide => D-glucuronate + Norverapamil in the cytosol. Norverapamil Glucuronide beta-glucuronidase, encoded by 1105271.3.1937_56.peg.
- 3 H+ + 3 NADPH + Nitrazepam, Benzalin, Neozepam <=> 7-Amino Nitrozepam + 2 H2O + 3 NADP+ in the cytosol. Nitrazepam Microbiota nitroreduction, encoded by 1105271.3.499.peg.
- N-Hydroxylated Phenacetin Glucuronide + H2O => N-Hydroxylated Phenacetin + D-glucuronate in the cytosol. N-Hydroxylated Phenacetin Glucuronide beta-glucuronidase, encoded by 1105271.3.1937_56.peg.
- H2O + O-Desmethylepigalantamine Glucuronide => D-glucuronate + O-Desmethylepigalantamine in the cytosol. O-Desmethylepigalantamine Glucuronide beta-glucuronidase, encoded by 1105271.3.1937_56.peg.
- H2O + O-Desmethylgalantamine Glucuronide => D-glucuronate + O-Desmethylgalantamine in the cytosol. O-Desmethylgalantamine Glucuronide beta-glucuronidase, encoded by 1105271.3.1937_56.peg.
- H2O + Etravarine Monohydroxylated Glucuronide (M7) => D-glucuronate + H+ + Etravarine Monohydroxylated (M1, M2, M3) in the cytosol. Etravarine Monohydroxylated Glucuronide (M7) beta-glucuronidase, encoded by 1105271.3.1937_56.peg.
- H2O + Phenobarbital O-Glucuronide => D-glucuronate + P-Hydroxyphenobarbital in the cytosol. Phenobarbital O-Glucuronide beta-glucuronidase, encoded by 1105271.3.1937_56.peg.
- H2O + 3-(3-Hydroxyphenyl)Propionate Glucuronide => D-glucuronate + p-hydroxyphenylpropionic acid in the cytosol. 3-(3-Hydroxyphenyl)Propionate Glucuronide beta-glucuronidase, encoded by 1105271.3.1937_56.peg.
- H2O + Phenacetin Glucuronide => N-Hydroxylated Phenacetin + D-glucuronate in the cytosol. Phenacetin Glucuronide beta-glucuronidase, encoded by 1105271.3.1937_56.peg.
- H2O + Probenecid Acyl Beta-D-Glucuronide => D-glucuronate + H+ + Probenecid in the cytosol. Probenecid Acyl Beta-D-Glucuronide beta-glucuronidase, encoded by 1105271.3.1937_56.peg.
- H2O + Prontosil Glucuronide => D-glucuronate + Prontosil in the cytosol. Prontosil Glucuronide beta-glucuronidase, encoded by 1105271.3.1937_56.peg.
- H2O + Propranolol Glucuronide => D-glucuronate + Propranolol in the cytosol. Propranolol Glucuronide beta-glucuronidase, encoded by 1105271.3.1937_56.peg.
- H2O + Paroxetine Mii Glucuronide => D-glucuronate + H+ + Paroxetine Mii in the cytosol. Paroxetine Mii Glucuronide beta-glucuronidase, encoded by 1105271.3.1937_56.peg.
- H2O + Paroxetine Mi Glucuronide => D-glucuronate + H+ + Paroxetine Mi in the cytosol. Paroxetine Mi Glucuronide beta-glucuronidase, encoded by 1105271.3.1937_56.peg.
- 2 H2O + pitavastatin-glucuronide => 2 D-glucuronate + 2 H+ + pitavastatin in the cytosol. pitavastatin-glucuronide beta-glucuronidase, encoded by 1105271.3.1937_56.peg.
- H2O + pravastatin glucuronide => D-glucuronate + pravastatin in the cytosol. pravastatin glucuronide beta-glucuronidase, encoded by 1105271.3.1937_56.peg.
- H2O + Lactam N-Glucuronide Of R406 => D-glucuronate + H+ + R406 in the cytosol. Lactam N-Glucuronide Of R406 beta-glucuronidase, encoded by 1105271.3.1937_56.peg.
- H2O + Glucuronide R529 => D-glucuronate + H+ + R529 in the cytosol. Glucuronide R529 beta-glucuronidase, encoded by 1105271.3.1937_56.peg.
- H2O + regorafenib-N-ß-glucuronide => D-glucuronate + H+ + Regorafenib in the cytosol. Regorafenib-glucuronide beta-glucuronidase, encoded by 1105271.3.1937_56.peg.
- H2O + Repaglinide Acyl-Beta-D-Glucuronide => D-glucuronate + H+ + Repaglinide in the cytosol. Repaglinide Acyl-Beta-D-Glucuronide beta-glucuronidase, encoded by 1105271.3.1937_56.peg.
- H2O + SKF 104557 Carbamyl Glucuronide => CO2 + D-glucuronate + H+ + SKF 104557 (N-Despropyl Ropinirole) in the cytosol. SKF 104557 Carbamyl Glucuronide beta-glucuronidase, encoded by 1105271.3.1937_56.peg.
- H2O + SKF 96990 Glucuronide => D-glucuronate + SKF 96990 in the cytosol. SKF 96990 Glucuronide beta-glucuronidase, encoded by 1105271.3.1937_56.peg.
- H2O + SKF 89124 Glucuronide => D-glucuronate + Hydroxy Ropinirole in the cytosol. SKF 89124 Glucuronide beta-glucuronidase, encoded by 1105271.3.1937_56.peg.
- 2 H2O + rosuvastatin-glucuronide => 2 D-glucuronate + 2 H+ + rosuvastatin in the cytosol. rosuvastatin-glucuronide beta-glucuronidase, encoded by 1105271.3.1937_56.peg.
- R-6-Hydroxywarfarin Glucuronate + H2O => R-6-Hydroxywarfarin + D-glucuronate + 2 H+ in the cytosol. R-6-Hydroxywarfarin Glucuronate beta-glucuronidase, encoded by 1105271.3.1937_56.peg.
- R-7-Hydroxy Warfarin Glucuronate + H2O => R-7-Hydroxywarfarin + D-glucuronate + 2 H+ in the cytosol. R-7-Hydroxy Warfarin Glucuronate beta-glucuronidase, encoded by 1105271.3.1937_56.peg.
- R-8-Hydroxywarfarin Glucuronate + H2O => R-8-Hydroxywarfarin + D-glucuronate + 2 H+ in the cytosol. R-8-Hydroxywarfarin Glucuronate beta-glucuronidase, encoded by 1105271.3.1937_56.peg.
- H2O + SCH 488128 => Ezetimibe + D-glucuronate in the cytosol. SCH 488128 beta-glucuronidase, encoded by 1105271.3.1937_56.peg.
- H2O + SCH 57871 Glucuronide => D-glucuronate + SCH 57871 in the cytosol. SCH 57871 Glucuronide beta-glucuronidase, encoded by 1105271.3.1937_56.peg.
- H2O + Nw 1689 Acyl Glucuronide => D-glucuronate + H+ + Nw 1689 (N-Dealkylated Safinamide) in the cytosol. Nw 1689 Acyl Glucuronide beta-glucuronidase, encoded by 1105271.3.1937_56.peg.
- H2O + Sulfathiazole Glucuronide => D-glucuronate + Sulfathiazole in the cytosol. Sulfathiazole Glucuronide beta-glucuronidase, encoded by 1105271.3.1937_56.peg.
- H2O + simvastatin-acyl-glucuronide => D-glucuronate + H+ + simvastatin dihydroxy acid form in the cytosol. simvastatin-acyl-glucuronide beta-glucuronidase, encoded by 1105271.3.1937_56.peg.
- H2O + 2-Sulfamoylacetylphenol Glucuronide => D-glucuronate + H+ + 2-Sulfamoylacetylphenol in the cytosol. 2-Sulfamoylacetylphenol Glucuronide beta-glucuronidase, encoded by 1105271.3.1937_56.peg.
- H2O + SN38 glucuronide => D-glucuronate + H+ + SN-38 in the cytosol. SN38 glucuronide beta-glucuronidase, encoded by 1105271.3.1937_56.peg.
- H2O + Sulfinpyrazone Glucuronide => D-glucuronate + Sulfinpyrazone in the cytosol. Sulfinpyrazone Glucuronide beta-glucuronidase, encoded by 1105271.3.1937_56.peg.
- H2O + Sulfinpyrazone Sulfone Glucuronide => D-glucuronate + Sulfinpyrazone Sulfone in the cytosol. Sulfinpyrazone Sulfone Glucuronide beta-glucuronidase, encoded by 1105271.3.1937_56.peg.
- H2O + Sitagliptin M3 (Ether Glucuronide Conjugate Of A Hydroxylated Derivative) => D-glucuronate + Sitagliptin in the cytosol. Sitagliptin M3 (Ether Glucuronide Conjugate Of A Hydroxylated Derivative) beta-glucuronidase, encoded by 1105271.3.1937_56.peg.
- H2O + H+ + Sitagliptin M4 (N-Carbomyl Glucuronide Conjugate) => CO2 + D-glucuronate + Sitagliptin in the cytosol. Sitagliptin M4 (N-Carbomyl Glucuronide Conjugate) beta-glucuronidase, encoded by 1105271.3.1937_56.peg.
- S-4-Hydroxywarfarin Glucuronate + H2O => S-4-Hydroxywarfarin + D-glucuronate + 2 H+ in the cytosol. S-4-Hydroxywarfarin Glucuronate beta-glucuronidase, encoded by 1105271.3.1937_56.peg.
- S-6-Hydroxywarfarin Glucuronate + H2O => S-6-Hydroxywarfarin + D-glucuronate + 2 H+ in the cytosol. S-6-Hydroxywarfarin Glucuronate beta-glucuronidase, encoded by 1105271.3.1937_56.peg.
- H2O + N-(2-Methyl-3-Chlorophenyl)-Anthranilic Acid => D-glucuronate + H+ + Tolfenamic Acid in the cytosol. N-(2-Methyl-3-Chlorophenyl)-Anthranilic Acid beta-glucuronidase, encoded by 1105271.3.1937_56.peg.
- H2O + Troglitazone Glucuronide => D-glucuronate + Troglitazone in the cytosol. Troglitazone Glucuronide beta-glucuronidase, encoded by 1105271.3.1937_56.peg.
- H2O + N-(2-Hydroxymethyl-3-Chlorophenyl)-Anthranilic Acid => D-glucuronate + H+ + Tolfenamic Acid 2 in the cytosol. N-(2-Hydroxymethyl-3-Chlorophenyl)-Anthranilic Acid beta-glucuronidase, encoded by 1105271.3.1937_56.peg.
- H2O + N-(2-Hydroxymethyl-3-Chloro-4-Hydroxyphenyl)-Anthranilic Acid => D-glucuronate + H+ + Tolfenamic Acid 2A in the cytosol. N-(2-Hydroxymethyl-3-Chloro-4-Hydroxyphenyl)-Anthranilic Acid beta-glucuronidase, encoded by 1105271.3.1937_56.peg.
- H2O + N-(2-Formyl-3-Chlorophenyl) Anthranilic Acid => D-glucuronate + H+ + Tolfenamic Acid 3 in the cytosol. N-(2-Formyl-3-Chlorophenyl) Anthranilic Acid beta-glucuronidase, encoded by 1105271.3.1937_56.peg.
- H2O + Tolfenamic Acid M4A => D-glucuronate + H+ + Tolfenamic Acid 1A in the cytosol. Tolfenamic Acid M4A beta-glucuronidase, encoded by 1105271.3.1937_56.peg.
- H2O + N-(2-Methyl-3- Chloro-4-Hydroxyphenyl)-Anthranilic Acid => D-glucuronate + H+ + Tolfenamic Acid 1A in the cytosol. N-(2-Methyl-3- Chloro-4-Hydroxyphenyl)-Anthranilic Acid beta-glucuronidase, encoded by 1105271.3.1937_56.peg.
- H2O + Tolfenamic Acid M5A => D-glucuronate + Tolfenamic Acid 1B in the cytosol. Tolfenamic Acid M5A beta-glucuronidase, encoded by 1105271.3.1937_56.peg.
- H2O + Tolfenamic Acid M5B => D-glucuronate + N-(2-Methyl-3-Chloro-5-Hydroxyphenyl)-Anthranilic Acid in the cytosol. Tolfenamic Acid M5B beta-glucuronidase, encoded by 1105271.3.1937_56.peg.
- H2O + N-(2-Methyl-3-Chloro-5-Hydroxyphenyl)-Anthranilic Acid => D-glucuronate + H+ + Tolfenamic Acid 1B in the cytosol. N-(2-Methyl-3-Chloro-5-Hydroxyphenyl)-Anthranilic Acid beta-glucuronidase, encoded by 1105271.3.1937_56.peg.
- H2O + N-(2-Carboxy-3-Chlorophenyl)-Anthranilic Acid => D-glucuronate + H+ + Tolfenamic Acid 4 in the cytosol. N-(2-Carboxy-3-Chlorophenyl)-Anthranilic Acid beta-glucuronidase, encoded by 1105271.3.1937_56.peg.
- H2O + N-(2-Methyl-3-Chloro-4-Metoxyphenyl)-Anthranilic Acid => D-glucuronate + H+ + Tolfenamic Acid 1X in the cytosol. N-(2-Methyl-3-Chloro-4-Metoxyphenyl)-Anthranilic Acid beta-glucuronidase, encoded by 1105271.3.1937_56.peg.
- H2O + Telmisartan Glucuronide => D-glucuronate + H+ + Telmisartan in the cytosol. Telmisartan Glucuronide beta-glucuronidase, encoded by 1105271.3.1937_56.peg.
- H2O + Tolcapone N-Acetyl Amino Glucuronide => D-glucuronate + Tolcapone N-Acetyl Amino Metabolite in the cytosol. Tolcapone N-Acetyl Amino Glucuronide beta-glucuronidase, encoded by 1105271.3.1937_56.peg.
- H2O + Tolcapone Amine Glucuronide => D-glucuronate + Tolcapone Amine Derivative in the cytosol. Tolcapone Amine Glucuronide beta-glucuronidase, encoded by 1105271.3.1937_56.peg.
- H2O + Tolcapone 3-Beta-D-Glucuronide => D-glucuronate + Tolcapone in the cytosol. Tolcapone 3-Beta-D-Glucuronide beta-glucuronidase, encoded by 1105271.3.1937_56.peg.
- H2O + Tempol 1-O-Glucuronide And 4-O-Glucoside => D-glucuronate + H+ + Tempol 4-O-Glucoside in the cytosol. Tempol 1-O-Glucuronide And 4-O-Glucoside beta-glucuronidase, encoded by 1105271.3.1937_56.peg.
- H2O + Tempol 4-O-Glucuronide => D-glucuronate + H+ + Tempol Hydroxylamine in the cytosol. Tempol 4-O-Glucuronide beta-glucuronidase, encoded by 1105271.3.1937_56.peg.
- H2O + thiomethyl-sulphoxide-acetaminophen-glucuronide => D-glucuronate + thiomethyl-sulphoxide-conjugate-acetaminophen in the cytosol. thiomethyl-sulphoxide-acetaminophen-glucuronide beta-glucuronidase, encoded by 1105271.3.1937_56.peg.
- 2 S-Adenosyl-L-homocysteine + Eltrombopag M3 (Glucuronide Conjugate) + 4 H+ + 2 NADH => 2 S-Adenosyl-L-methionine + D-glucuronate + 2 NAD+ + Sb-611855 (Intermediate Of M3) in the cytosol. Eltrombopag M3 (Glucuronide Conjugate) beta-glucuronidase, encoded by 1105271.3.1937_56.peg.
- S-Adenosyl-L-methionine + glucuronide-conjugate of 3-methoxy-acetaminophen + H2O => 3-methoxy-acetaminophen + S-Adenosyl-L-homocysteine + D-glucuronate + H+ in the cytosol. glucuronide-conjugate of 3-methoxy-acetaminophen beta-glucuronidase, encoded by 1105271.3.1937_56.peg.

Genes: 1105271.3.1937_56.peg, 1105271.3.499.peg, 1105271.3.1711.peg